Transport, Inner Membrane in an organism or community that the file does not name
Subsystem of iEC1356_Bl21DE3 with protein synthesis (Gotsmy/FBA-Hyb), a genome-scale metabolic model of an organism or community that the file does not name. It holds 25 reactions and 9 genes.
The model file names no subsystems; reactions are grouped by the subsystem or pathway that their identifiers have in BiGG, VMH, KEGG or MetaCyc, so a group may be only a fragment of its pathway.

1. D-alanine transport in via proton symport (periplasm) (DALAt2pp)
   D-Alanine [periplasm] + H+ [periplasm] → D-Alanine [cytosol] + H+ [cytosol]
   Genes: ECD_RS21490

2. Formate transport via diffusion (cytoplasm to periplasm) (FORtppi)
   Formate [cytosol] → Formate [periplasm]
   Genes: FocA [ECD_00908] or ECD_RS12390

3. KDO(2)-lipid IV A transport via ABC system (periplasm) (K2L4Aabcpp)
   ATP [cytosol] + H2O [cytosol] + KDO(2)-lipid IV(A) [cytosol] → ADP [cytosol] + H+ [cytosol] + KDO(2)-lipid IV(A) [periplasm] + Phosphate [cytosol]
   Genes: ECD_RS04875

4. Phosphatidylethanolamine transport via ABC system (n-C16:0, periplasm) (PE160abcpp)
   ATP [cytosol] + H2O [cytosol] + Phosphatidylethanolamine (dihexadecanoyl, n-C16:0) [cytosol] → ADP [cytosol] + H+ [cytosol] + Phosphatidylethanolamine (dihexadecanoyl, n-C16:0) [periplasm] + Phosphate [cytosol]
   Genes: ECD_RS04875

5. Phosphatidylethanolamine transport via ABC system (n-C16:1, periplasm) (PE161abcpp)
   ATP [cytosol] + H2O [cytosol] + Phosphatidylethanolamine (dihexadec-9enoyl, n-C16:1) [cytosol] → ADP [cytosol] + H+ [cytosol] + Phosphatidylethanolamine (dihexadec-9enoyl, n-C16:1) [periplasm] + Phosphate [cytosol]
   Genes: ECD_RS04875

6. CO2 transporter via diffusion (periplasm) (CO2tpp_o)
   CO2 [cytosol] → CO2 [periplasm]

7. Glycerol transport via channel (periplasm) (GLYCtpp_i)
   Glycerol [periplasm] → Glycerol [cytosol]

8. H2O transport via diffusion (periplasm) (H2Otpp_o)
   H2O [cytosol] → H2O [periplasm]

9. Methanol reversible transport via diffusion (periplasm) (MEOHtrpp_o)
   Methanol [cytosol] → Methanol [periplasm]

10. Na+/Acetate symport (periplasm) (ACt4pp)
   Acetate [periplasm] + Sodium [periplasm] → Acetate [cytosol] + Sodium [cytosol]
   Genes: ECD_RS20730

11. Acetate reversible transport via proton symport (periplasm) (ACt2rpp_o)
   Acetate [cytosol] + H+ [cytosol] → Acetate [periplasm] + H+ [periplasm]

12. L-alanine transport in via sodium symport (periplasm) (ALAt4pp)
   L-Alanine [periplasm] + Sodium [periplasm] → L-Alanine [cytosol] + Sodium [cytosol]
   Genes: ECD_RS00040

13. L-alanine transport in via proton symport (periplasm) (ALAt2pp_copy2_o)
   L-Alanine [cytosol] + H+ [cytosol] → L-Alanine [periplasm] + H+ [periplasm]

14. Glycolate transport via sodium symport (periplasm) (GLYCLTt4pp)
   Glycolate [periplasm] + Sodium [periplasm] → Glycolate [cytosol] + Sodium [cytosol]
   Genes: ECD_RS20730

15. Glycolate transport via proton symport, reversible (periplasm) (GLYCLTt2rpp_o)
   Glycolate [cytosol] + H+ [cytosol] → Glycolate [periplasm] + H+ [periplasm]

16. Glycine transport in via sodium symport (periplasm) (GLYt4pp)
   Glycine [periplasm] + Sodium [periplasm] → Glycine [cytosol] + Sodium [cytosol]
   Genes: ECD_RS00040

17. Glycine transport in via proton symport (periplasm) (GLYt2pp_copy2_o)
   Glycine [cytosol] + H+ [cytosol] → Glycine [periplasm] + H+ [periplasm]

18. Na+/glutamate symport (periplasm) (GLUt4pp)
   L-Glutamate [periplasm] + Sodium [periplasm] → L-Glutamate [cytosol] + Sodium [cytosol]
   Genes: ECD_RS18345

19. L-glutamate transport via proton symport, reversible (periplasm) (GLUt2rpp_o)
   L-Glutamate [cytosol] + H+ [cytosol] → L-Glutamate [periplasm] + H+ [periplasm]

20. Na+/Proline-L symporter (periplasm) (PROt4pp)
   Sodium [periplasm] + L-Proline [periplasm] → Sodium [cytosol] + L-Proline [cytosol]
   Genes: ECD_RS05410

21. L-proline reversible transport via proton symport (periplasm) (PROt2rpp_o)
   H+ [cytosol] + L-Proline [cytosol] → H+ [periplasm] + L-Proline [periplasm]

22. L-threonine  via sodium symport (periplasm) (THRt4pp)
   Sodium [periplasm] + L-Threonine [periplasm] → Sodium [cytosol] + L-Threonine [cytosol]
   Genes: ECD_RS15410

23. L-threonine reversible transport via proton symport (periplasm) (THRt2rpp_o)
   H+ [cytosol] + L-Threonine [cytosol] → H+ [periplasm] + L-Threonine [periplasm]

24. L-serine via sodium symport (periplasm) (SERt4pp)
   Sodium [periplasm] + L-Serine [periplasm] → Sodium [cytosol] + L-Serine [cytosol]
   Genes: ECD_RS15410

25. L-serine reversible transport via proton symport (periplasm) (SERt2rpp_o)
   H+ [cytosol] + L-Serine [cytosol] → H+ [periplasm] + L-Serine [periplasm]